GCA_900447045.1 (dienerlab/2026_strain_course): GDP-glucose biosynthesis
Organism: an organism or community that the file does not name
42 reactions and 5 genes.

1. ATP:D-glucose 6-phosphotransferase (rxn00216_c0), EC 2.7.1.1, 2.7.1.2
   D-Glucose + ATP => H+ + ADP + D-glucose-6-phosphate  (cytosol)
   Genes: UAWH01000006_1_11

2. alpha-D-Glucose 1-phosphate 1,6-phosphomutase (rxn00704_c0), EC 5.4.2.2
   Glucose-1-phosphate <=> D-glucose-6-phosphate  (cytosol)
   Genes: UAWH01000014_1_1266

3. ITP:D-glucose 6-phosphotransferase (rxn00518_c0), EC 2.7.1.1, 2.7.1.2
   D-Glucose + ITP => H+ + D-glucose-6-phosphate + IDP  (cytosol)
   Genes: UAWH01000006_1_11

4. ATP:D-fructose 6-phosphotransferase (rxn00547_c0), EC 2.7.1.4
   ATP + D-Fructose => H+ + ADP + D-fructose-6-phosphate  (cytosol)
   Genes: UAWH01000005_1_90 or UAWH01000006_1_11 or UAWH01000014_1_299

5. ITP:D-fructose 6-phosphotransferase (rxn00635_c0), EC 2.7.1.1, 2.7.1.2
   ITP + D-Fructose => H+ + IDP + D-fructose-6-phosphate  (cytosol)
   Genes: UAWH01000006_1_11

6. D-Ribose 1,5-phosphomutase (rxn00778_c0), EC 5.4.2.2
   Ribose 1-phosphate <=> ribose-5-phosphate  (cytosol)
   Genes: UAWH01000014_1_1266 or UAWH01000018_1_122

7. dATP:D-glucose 6-phosphotransferase (rxn00841_c0), EC 2.7.1.1, 2.7.1.2
   D-Glucose + dATP => H+ + D-glucose-6-phosphate + dADP  (cytosol)
   Genes: UAWH01000006_1_11

8. dATP:D-fructose 6-phosphotransferase (rxn00842_c0), EC 2.7.1.1, 2.7.1.2
   D-Fructose + dATP => H+ + D-fructose-6-phosphate + dADP  (cytosol)
   Genes: UAWH01000006_1_11

9. ATP:D-mannose 6-phosphotransferase (rxn00975_c0), EC 2.7.1.1, 2.7.1.2
   ATP + D-Mannose => H+ + ADP + D-mannose-6-phosphate  (cytosol)
   Genes: UAWH01000006_1_11

10. ITP:D-mannose 6-phosphotransferase (rxn00976_c0), EC 2.7.1.1, 2.7.1.2
   ITP + D-Mannose => H+ + IDP + D-mannose-6-phosphate  (cytosol)
   Genes: UAWH01000006_1_11

11. dATP:D-mannose 6-phosphotransferase (rxn00978_c0), EC 2.7.1.1, 2.7.1.2
   dATP + D-Mannose => H+ + D-mannose-6-phosphate + dADP  (cytosol)
   Genes: UAWH01000006_1_11

12. ATP:beta-D-glucose 6-phosphotransferase (rxn01169_c0), EC 2.7.1.1, 2.7.1.2
   beta-D-Glucose + ATP => H+ + ADP + beta-D-Glucose 6-phosphate  (cytosol)
   Genes: UAWH01000006_1_11

13. alpha-D-glucose 1,6-phosphomutase (rxn12204_c0), EC 5.4.2.2
   Glucose-1-phosphate <=> beta-D-Glucose 6-phosphate  (cytosol)
   Genes: UAWH01000014_1_1266

14. ATP:D-glucosamine 6-phosphotransferase (rxn01439_c0), EC 2.7.1.1, 2.7.1.2
   ATP + GLUM => H+ + ADP + D-Glucosamine phosphate  (cytosol)
   Genes: UAWH01000006_1_11

15. ITP:D-glucosamine 6-phosphotransferase (rxn01442_c0), EC 2.7.1.1, 2.7.1.2
   ITP + GLUM => H+ + IDP + D-Glucosamine phosphate  (cytosol)
   Genes: UAWH01000006_1_11

16. dATP:D-glucosamine 6-phosphotransferase (rxn01443_c0), EC 2.7.1.1, 2.7.1.2
   dATP + GLUM => H+ + D-Glucosamine phosphate + dADP  (cytosol)
   Genes: UAWH01000006_1_11

17. ATP:D-hexose 6-phosphotransferase (rxn02042_c0), EC 2.7.1.1, 2.7.1.2
   ATP + D-Hexose => ADP + D-Hexose 6-phosphate  (cytosol)
   Genes: UAWH01000006_1_11

18. ITP:D-hexose 6-phosphotransferase (rxn02043_c0), EC 2.7.1.1, 2.7.1.2
   ITP + D-Hexose => IDP + D-Hexose 6-phosphate  (cytosol)
   Genes: UAWH01000006_1_11

19. dATP:D-hexose 6-phosphotransferase (rxn02044_c0), EC 2.7.1.1, 2.7.1.2
   dATP + D-Hexose => dADP + D-Hexose 6-phosphate  (cytosol)
   Genes: UAWH01000006_1_11

20. ATP:D-hexose 6-phosphotransferase (rxn02057_c0), EC 2.7.1.1, 2.7.1.2
   ATP + Sorbitol => H+ + ADP + Sorbitol 6-phosphate  (cytosol)
   Genes: UAWH01000006_1_11

21. ITP:D-hexose 6-phosphotransferase (rxn02059_c0), EC 2.7.1.1, 2.7.1.2
   ITP + Sorbitol => H+ + IDP + Sorbitol 6-phosphate  (cytosol)
   Genes: UAWH01000006_1_11

22. dATP:D-hexose 6-phosphotransferase (rxn02060_c0), EC 2.7.1.1, 2.7.1.2
   dATP + Sorbitol => H+ + dADP + Sorbitol 6-phosphate  (cytosol)
   Genes: UAWH01000006_1_11

23. alpha-D-Hexose 1-phosphate 1,6-phosphomutase (rxn02379_c0), EC 5.4.2.2
   alpha-D-Hexose 1-phosphate <=> alpha-D-Hexose 6-phosphate  (cytosol)
   Genes: UAWH01000014_1_1266

24. ITP:D-glucose 6-phosphotransferase (rxn15058_c0), EC 2.7.1.1, 2.7.1.2
   ITP + ALPHA-D-GLUCOSE => H+ + IDP + 6-O-phosphonato-alpha-D-glucopyranose  (cytosol)
   Genes: UAWH01000006_1_11

25. ITP:D-glucose 6-phosphotransferase (rxn15059_c0), EC 2.7.1.1, 2.7.1.2
   beta-D-Glucose + ITP => H+ + IDP + beta-D-Glucose 6-phosphate  (cytosol)
   Genes: UAWH01000006_1_11

26. ATP:D-fructose 6-phosphotransferase (rxn15081_c0), EC 2.7.1.4
   ATP + D-Fructose => H+ + ADP + 6-O-phosphonato-beta-D-fructofuranose  (cytosol)
   Genes: UAWH01000005_1_90 or UAWH01000006_1_11 or UAWH01000014_1_299

27. ITP:D-fructose 6-phosphotransferase (rxn15084_c0), EC 2.7.1.1, 2.7.1.2
   ITP + D-Fructose => H+ + IDP + 6-O-phosphonato-beta-D-fructofuranose  (cytosol)
   Genes: UAWH01000006_1_11

28. D-Ribose 1,5-phosphomutase (rxn15115_c0), EC 5.4.2.2
   Ribose 1-phosphate <=> alpha-D-Ribose 5-phosphate  (cytosol)
   Genes: UAWH01000014_1_1266 or UAWH01000018_1_122

29. dATP:D-glucose 6-phosphotransferase (rxn15148_c0), EC 2.7.1.1, 2.7.1.2
   dATP + ALPHA-D-GLUCOSE => H+ + dADP + 6-O-phosphonato-alpha-D-glucopyranose  (cytosol)
   Genes: UAWH01000006_1_11

30. dATP:D-glucose 6-phosphotransferase (rxn15149_c0), EC 2.7.1.1, 2.7.1.2
   beta-D-Glucose + dATP => H+ + dADP + beta-D-Glucose 6-phosphate  (cytosol)
   Genes: UAWH01000006_1_11

31. dATP:D-fructose 6-phosphotransferase (rxn15150_c0), EC 2.7.1.1, 2.7.1.2
   D-Fructose + dATP => H+ + dADP + 6-O-phosphonato-beta-D-fructofuranose  (cytosol)
   Genes: UAWH01000006_1_11

32. ATP:D-mannose 6-phosphotransferase (rxn15173_c0), EC 2.7.1.1, 2.7.1.2
   ATP + ALPHA-D-MANNOSE => H+ + ADP + D-mannose-6-phosphate  (cytosol)
   Genes: UAWH01000006_1_11

33. ATP:D-mannose 6-phosphotransferase (rxn15174_c0), EC 2.7.1.1, 2.7.1.2
   ATP + beta-D-Mannose => H+ + ADP + D-mannose-6-phosphate  (cytosol)
   Genes: UAWH01000006_1_11

34. ITP:D-mannose 6-phosphotransferase (rxn15175_c0), EC 2.7.1.1, 2.7.1.2
   ITP + ALPHA-D-MANNOSE => H+ + IDP + D-mannose-6-phosphate  (cytosol)
   Genes: UAWH01000006_1_11

35. ITP:D-mannose 6-phosphotransferase (rxn15176_c0), EC 2.7.1.1, 2.7.1.2
   ITP + beta-D-Mannose => H+ + IDP + D-mannose-6-phosphate  (cytosol)
   Genes: UAWH01000006_1_11

36. dATP:D-mannose 6-phosphotransferase (rxn15180_c0), EC 2.7.1.1, 2.7.1.2
   dATP + ALPHA-D-MANNOSE => H+ + D-mannose-6-phosphate + dADP  (cytosol)
   Genes: UAWH01000006_1_11

37. dATP:D-mannose 6-phosphotransferase (rxn15181_c0), EC 2.7.1.1, 2.7.1.2
   dATP + beta-D-Mannose => H+ + D-mannose-6-phosphate + dADP  (cytosol)
   Genes: UAWH01000006_1_11

38. ATP:alpha-D-glucose 6-phosphotransferase (rxn15249_c0), EC 2.7.1.1, 2.7.1.2
   ATP + ALPHA-D-GLUCOSE => H+ + ADP + 6-O-phosphonato-alpha-D-glucopyranose  (cytosol)
   Genes: UAWH01000006_1_11

39. ATP:D-glucosamine 6-phosphotransferase (rxn15284_c0), EC 2.7.1.1, 2.7.1.2
   ATP + beta-D-Glucosamine => H+ + ADP + D-Glucosamine phosphate  (cytosol)
   Genes: UAWH01000006_1_11

40. ITP:D-glucosamine 6-phosphotransferase (rxn15287_c0), EC 2.7.1.1, 2.7.1.2
   ITP + beta-D-Glucosamine => H+ + IDP + D-Glucosamine phosphate  (cytosol)
   Genes: UAWH01000006_1_11

41. dATP:D-glucosamine 6-phosphotransferase (rxn15288_c0), EC 2.7.1.1, 2.7.1.2
   dATP + beta-D-Glucosamine => H+ + D-Glucosamine phosphate + dADP  (cytosol)
   Genes: UAWH01000006_1_11

42. ATP:D-fructose 6-phosphotransferase (rxn15435_c0), EC 2.7.1.4
   ATP + FRUCTOSE => H+ + ADP + 6-O-phosphonato-beta-D-fructofuranose  (cytosol)
   Genes: UAWH01000005_1_90 or UAWH01000006_1_11 or UAWH01000014_1_299